One subsystem of Path2Models BMID000000142554, a genome-scale metabolic model of Chroococcidiopsis thermalis PCC 7203: 18 reactions and 13 genes.
The model assigns no subsystems; reactions are grouped by the KEGG pathway of their KEGG reaction, so a group may be only a fragment of its pathway. Arrows are two-way because the pipeline did not curate directions.

- H(+) + pyruvate + D-glyceraldehyde 3-phosphate <=> CO(2) + 1-deoxy-D-xylulose 5-phosphate(2-) in the intracellular. 1-Deoxy-D-xylulose-5-phosphate pyruvate-lyase (carboxylating) (EC 2.2.1.7), encoded by Chro_4165.
- H(+) + NADPH + 1-deoxy-D-xylulose 5-phosphate(2-) <=> 2-C-methyl-D-erythritol 4-phosphate(2-) + NADP(+) in the intracellular. 1-Deoxy-D-xylulose-5-phosphate isomeroreductase (EC 1.1.1.267), encoded by Chro_4712.
- H(+) + diphosphate(3-) + 4-CDP-2-C-methyl-D-erythritol(2-) <=> H(+) + 2-C-methyl-D-erythritol 4-phosphate(2-) + CTP(3-) in the intracellular. CTP: 2-C-Methyl-D-erythritol 4-phosphate cytidylyltransferase (EC 2.7.7.60), encoded by Chro_1417.
- Dimethylallyl diphosphate + H2O + NADP(+) <=> H(+) + NADPH + 1-hydroxy-2-methyl-2-(E)-butenyl 4-diphosphate in the intracellular. dimethyallyl diphosphate:NADP+ oxidoreductase (EC 1.17.1.2), encoded by Chro_3462.
- H(+) + 2-C-methyl-D-erythritol 2,4-cyclic diphosphate(2-) + 2 reduced ferredoxin <=> 2 oxidized ferredoxin + H2O + 1-hydroxy-2-methyl-2-(E)-butenyl 4-diphosphate in the intracellular. (E)-4-hydroxy-3-methylbut-2-en-1-yl-diphosphate:oxidized ferredoxin oxidoreductase (hydrating) (EC 1.17.7.1), encoded by Chro_0596.
- Dimethylallyl diphosphate + H2O + NAD(+) <=> H(+) + NADH(2-) + 1-hydroxy-2-methyl-2-(E)-butenyl 4-diphosphate in the intracellular. R08210 (EC 1.17.1.2), encoded by Chro_3462.
- H2O + NADP(+) + Isopentenyl diphosphate <=> H(+) + NADPH + 1-hydroxy-2-methyl-2-(E)-butenyl 4-diphosphate in the intracellular. isopentenyl-diphosphate:NAD(P)+ oxidoreductase (EC 1.17.1.2), encoded by Chro_3462.
- H2O + NAD(+) + Isopentenyl diphosphate <=> H(+) + NADH(2-) + 1-hydroxy-2-methyl-2-(E)-butenyl 4-diphosphate in the intracellular. isopentenyl-diphosphate:NAD+ oxidoreductase (EC 1.17.1.2), encoded by Chro_3462.
- H(+) + Geranylgeranyl diphosphate + 3 NADPH <=> 3 NADP(+) + Phytyl diphosphate in the intracellular. geranylgeranyl reductase (EC 1.3.1.83), encoded by Chro_3960.
- H(+) + 4-CDP-2-C-methyl-D-erythritol 2-phosphate + ADP <=> 4-CDP-2-C-methyl-D-erythritol(2-) + ATP in the intracellular. ATP:4-(Cytidine 5'-diphospho)-2-C-methyl-D-erythritol 2-phosphotransferase (EC 2.7.1.148), encoded by Chro_3472.
- 4-CDP-2-C-methyl-D-erythritol 2-phosphate <=> 2-C-methyl-D-erythritol 2,4-cyclic diphosphate(2-) + CMP in the intracellular. 2-Phospho-4-(cytidine 5'-diphospho)-2-C-methyl-D-erythritol CMP-lyase (cyclizing) (EC 4.6.1.12), encoded by Chro_2114.
- Dimethylallyl diphosphate <=> Isopentenyl diphosphate in the intracellular. Isopentenyl-diphosphate delta3-delta2-isomerase (EC 5.3.3.2), encoded by Chro_1603.
- Dimethylallyl diphosphate + Isopentenyl diphosphate <=> Geranyl diphosphate + diphosphate(3-) in the intracellular. GPPSYN-RXN (EC 2.5.1.1, 2.5.1.10, 2.5.1.29), encoded by Chro_1388.
- Geranyl diphosphate + Isopentenyl diphosphate <=> diphosphate(3-) + Farnesyl diphosphate in the intracellular. Geranyl-diphosphate:isopentenyl-diphosphate geranyltrans-transferase (EC 2.5.1.1, 2.5.1.10, 2.5.1.29), encoded by Chro_1388.
- Farnesyl diphosphate + 8 Isopentenyl diphosphate <=> 8 diphosphate(3-) + Undecaprenyl diphosphate in the intracellular. (2E,6E)-farnesyl-diphosphate:isopentenyl-diphosphate cistransferase (adding 8 isopentenyl units) (EC 2.5.1.31), encoded by Chro_1717 or Chro_5466.
- Farnesyl diphosphate + Isopentenyl diphosphate <=> diphosphate(3-) + Geranylgeranyl diphosphate in the intracellular. trans,trans-Farnesyl-diphosphate:isopentenyl-diphosphate farnesyltranstransferase (EC 2.5.1.29), encoded by Chro_1388.
- H(+) + Geranylgeranyl diphosphate + 5 Isopentenyl diphosphate <=> 5 diphosphate(3-) + Solanesyl diphosphate in the intracellular. geranylgeranyl-diphosphate:isopentenyl-diphosphate transtransferase (adding 5 isopentenyl units) (EC 2.5.1.85), encoded by Chro_0646.
- H(+) + Geranyl diphosphate + 7 Isopentenyl diphosphate <=> 7 diphosphate(3-) + Solanesyl diphosphate in the intracellular. geranyl-diphosphate:isopentenyl-diphosphate transtransferase (adding 7 isopentenyl units) (EC 2.5.1.84), encoded by Chro_0646.

Subsystem: Terpenoid backbone biosynthesis